Phenazine biosynthesis - Variovorax sp. EBFNA2
KEGG pathway vae00405
Organism: Variovorax sp. EBFNA2 (Prokaryotes > Bacteria > Betaproteobacteria > Variovorax)
Derived from the reference map by orthology, which does not show that the pathway is active here.
Only part of this genome's gene assignments is listed here.
Class: Metabolism > Biosynthesis of other secondary metabolites

## Reactions
  Chorismate => Anthranilate. Chorismate + L-Glutamine <=> Anthranilate + Pyruvate + L-Glutamate (R00986, EC 4.1.3.27). Catalysed by anthranilate synthase component I: trpE (RZE79_03005); anthranilate synthase component II: RZE79_03015.
